Cardiolipin Biosynthesis CL(20:4(8Z,11Z,14Z,17Z)/20:4(8Z,11Z,14Z,17Z)/20:4(8Z,11Z,14Z,17Z)/20:4(8Z,11Z,14Z,17Z)) (SMP0100031, PW101054)

Organism: Drosophila melanogaster
Category: Metabolite Pathway / Metabolic

Reactions
1. NADH + Dihydroxyacetone phosphate + Hydrogen Ion => NAD + Glycerol 3-phosphate; catalyst: Glycerol-3-phosphate dehydrogenase [NAD(+)], cytoplasmic (Gpdh)
2. Eicosatetraenoyl-CoA + Glycerol 3-phosphate => Coenzyme A + LPA(20:4(8Z,11Z,14Z,17Z)/0:0); catalyst: BcDNA.GH07066 (mino)
3. LPA(20:4(8Z,11Z,14Z,17Z)/0:0) + Eicosatetraenoyl-CoA => Coenzyme A + PA(20:4(8Z,11Z,14Z,17Z)/20:4(8Z,11Z,14Z,17Z)); catalyst: 1-acyl-sn-glycerol-3-phosphate acyltransferase (Agpat1)
4. Transport: PA(20:4(8Z,11Z,14Z,17Z)/20:4(8Z,11Z,14Z,17Z)) [Mitochondrial Outer Membrane] => PA(20:4(8Z,11Z,14Z,17Z)/20:4(8Z,11Z,14Z,17Z)) [Mitochondrial Inner Membrane]
5. Cytidine triphosphate + PA(20:4(8Z,11Z,14Z,17Z)/20:4(8Z,11Z,14Z,17Z)) => Pyrophosphate + CDP-DG(20:4(8Z,11Z,14Z,17Z)/20:4(8Z,11Z,14Z,17Z)); catalyst: Phosphatidate cytidylyltransferase (CdsA-RA); EC 2.7.7.41
6. CDP-DG(20:4(8Z,11Z,14Z,17Z)/20:4(8Z,11Z,14Z,17Z)) + Glycerol 3-phosphate => Cytidine monophosphate + PGP(20:4(8Z,11Z,14Z,17Z)/20:4(8Z,11Z,14Z,17Z)); catalyst: CDP-diacylglycerol--glycerol-3-phosphate 3-phosphatidyltransferase (PL D); EC 2.7.8.5
7. Water + PGP(20:4(8Z,11Z,14Z,17Z)/20:4(8Z,11Z,14Z,17Z)) => PG(20:4(8Z,11Z,14Z,17Z)/20:4(8Z,11Z,14Z,17Z)) + Phosphate; catalyst: Phosphatidylglycerophosphatase and protein-tyrosine phosphatase 1 (PTPMT1)
8. CDP-DG(20:4(8Z,11Z,14Z,17Z)/20:4(8Z,11Z,14Z,17Z)) + PG(20:4(8Z,11Z,14Z,17Z)/20:4(8Z,11Z,14Z,17Z)) => CL(20:4(8Z,11Z,14Z,17Z)/20:4(8Z,11Z,14Z,17Z)/20:4(8Z,11Z,14Z,17Z)/20:4(8Z,11Z,14Z,17Z)) + Cytidine monophosphate; catalyst: Probable cardiolipin synthase (CMP-forming) (CLS)

Linked pathways
Glycolysis via Dihydroxyacetone phosphate

Proteins
Phosphatidate cytidylyltransferase (CdsA-RA, B6IDT4); BcDNA.GH07066 (mino, Q9Y137); 1-acyl-sn-glycerol-3-phosphate acyltransferase (Agpat1, Q9VYJ4); Glycerol-3-phosphate dehydrogenase [NAD(+)], cytoplasmic (Gpdh, Q9VML0); CDP-diacylglycerol--glycerol-3-phosphate 3-phosphatidyltransferase (PL D, Q9VE36); Phosphatidylglycerophosphatase and protein-tyrosine phosphatase 1 (PTPMT1, Q9VCI6); Probable cardiolipin synthase (CMP-forming) (CLS, Q9VBN4)

Metabolites
CDP-DG(20:4(8Z,11Z,14Z,17Z)/20:4(8Z,11Z,14Z,17Z)); CL(20:4(8Z,11Z,14Z,17Z)/20:4(8Z,11Z,14Z,17Z)/20:4(8Z,11Z,14Z,17Z)/20:4(8Z,11Z,14Z,17Z)); Coenzyme A; Cytidine monophosphate; Cytidine triphosphate; Dihydroxyacetone phosphate; Eicosatetraenoyl-CoA; Glycerol 3-phosphate; Hydrogen Ion; LPA(20:4(8Z,11Z,14Z,17Z)/0:0); NAD; NADH; PA(20:4(8Z,11Z,14Z,17Z)/20:4(8Z,11Z,14Z,17Z)); PG(20:4(8Z,11Z,14Z,17Z)/20:4(8Z,11Z,14Z,17Z)); PGP(20:4(8Z,11Z,14Z,17Z)/20:4(8Z,11Z,14Z,17Z)); Phosphate; Pyrophosphate; Water

Summary
Cardiolipin (CL) is an important component of the inner mitochondrial membrane where it constitutes about 20% of the total lipid composition. It is essential for the optimal function of numerous enzymes that are involved in mitochondrial energy metabolism (Wikipedia). Cardiolipin biosynthesis occurs mainly in the mitochondria, but there also exists an alternative synthesis route for CDP-diacylglycerol that takes place in the endoplasmic reticulum. This second route may supplement this pathway. All membrane-localized enzymes are coloured dark green in the image. First, dihydroxyacetone phosphate (or glycerone phosphate) from glycolysis is used by the cytosolic enzyme glycerol-3-phosphate dehydrogenase [NAD(+)] to synthesize sn-glycerol 3-phosphate. Second, the mitochondrial outer membrane enzyme glycerol-3-phosphate acyltransferase esterifies an acyl-group to the sn-1 position of sn-glycerol 3-phosphate to form 1-acyl-sn-glycerol 3-phosphate (lysophosphatidic acid or LPA). Third, the enzyme 1-acyl-sn-glycerol-3-phosphate acyltransferase converts LPA into phosphatidic acid (PA or 1,2-diacyl-sn-glycerol 3-phosphate) by esterifying an acyl-group to the sn-2 position of the glycerol backbone. PA is then transferred to the inner mitochondrial membrane to continue cardiolipin synthesis. Fourth, magnesium-dependent phosphatidate cytidylyltransferase catalyzes the conversion of PA into CDP-diacylglycerol. Fifth, CDP-diacylglycerol--glycerol-3-phosphate 3-phosphatidyltransferase synthesizes phosphatidylglycerophosphate (PGP). Sixth, phosphatidylglycerophosphatase and protein-tyrosine phosphatase dephosphorylates PGP to form phosphatidylglycerol (PG). Last, cardiolipin synthase catalyzes the synthesis of cardiolipin by transferring a phosphatidyl group from a second CDP-diacylglycerol to PG. It requires a divalent metal cation cofactor.

References
PMID 21676256, PMID 22409430, PMID 21985965, PMID 10731132, PMID 12537568, PMID 12537572